Pathway: O-Antigen nucleotide sugar biosynthesis - Rhizobium sp. N1341
KEGG pathway rhn00541
Organism: Rhizobium sp. N1341 (Prokaryotes > Bacteria > Alphaproteobacteria > Rhizobium)
Derived from the reference map by orthology, which does not show that the pathway is active here.
Class: Metabolism > Glycan biosynthesis and metabolism

## UDP-QuiNAc biosynthesis, UDP-GlcNAc => UDP-QuiNAc (module M01009, complete in this genome)
1) UDP-N-acetyl-alpha-D-glucosamine => UDP-2-acetamido-4-dehydro-2,6-dideoxyglucose. UDP-N-acetyl-alpha-D-glucosamine <=> UDP-2-acetamido-4-dehydro-2,6-dideoxyglucose + H2O (R10266, EC 4.2.1.135). Catalysed by UDP-N-acetylglucosamine 4,6-dehydratase: lpsB2 (AMJ98_PE00115).
2) UDP-2-acetamido-4-dehydro-2,6-dideoxyglucose => UDP-2-acetamido-2,6-dideoxy-alpha-D-glucose. UDP-2-acetamido-4-dehydro-2,6-dideoxyglucose + NADPH + H+ <=> UDP-2-acetamido-2,6-dideoxy-alpha-D-glucose + NADP+ (R12556, EC 1.1.1.426). Catalysed by UDP-N-acetyl-alpha-D-quinovosamine dehydrogenase: AMJ98_CH03010. Alternatively: UDP-2-acetamido-4-dehydro-2,6-dideoxyglucose + NADH + H+ <=> UDP-2-acetamido-2,6-dideoxy-alpha-D-glucose + NAD+ (R12760, EC 1.1.1.426). Catalysed by UDP-N-acetyl-alpha-D-quinovosamine dehydrogenase: AMJ98_CH03010.

## GDP-L-Fuc biosynthesis, GDP-Man => GDP-L-Fuc (module M01016, complete in this genome)
1) GDP-mannose => GDP-4-dehydro-6-deoxy-D-mannose. GDP-mannose <=> GDP-4-dehydro-6-deoxy-D-mannose + H2O (R00888, EC 4.2.1.47). Catalysed by GDPmannose 4,6-dehydratase: noeL-1 (AMJ98_CH00806), noeL-2 (AMJ98_CH01390).
2) GDP-4-dehydro-6-deoxy-D-mannose => GDP-L-fucose. GDP-L-fucose + NADP+ <=> GDP-4-dehydro-6-deoxy-D-mannose + NADPH + H+ (R05692, EC 1.1.1.271). Catalysed by GDP-L-fucose synthase: AMJ98_CH00807.

## CMP-KDO biosynthesis, ribulose-5P => CMP-KDO (module M00063, partly present)
1) D-Ribulose 5-phosphate <=> D-Arabinose 5-phosphate. D-Arabinose 5-phosphate <=> D-Ribulose 5-phosphate (R01530, EC 5.3.1.13). Catalysed by arabinose-5-phosphate isomerase: kdsD (AMJ98_CH03783).
2) D-Arabinose 5-phosphate => 3-Deoxy-D-manno-octulosonate 8-phosphate. 3-Deoxy-D-manno-octulosonate 8-phosphate + Orthophosphate <=> Phosphoenolpyruvate + D-Arabinose 5-phosphate + H2O (R03254, EC 2.5.1.55). Catalysed by 2-dehydro-3-deoxyphosphooctonate aldolase (KDO 8-P synthase): kdsA (AMJ98_CH01993).
3) 3-Deoxy-D-manno-octulosonate 8-phosphate => 3-Deoxy-D-manno-octulosonate. Reaction R03350. No gene is listed for this step.
4) 3-Deoxy-D-manno-octulosonate => CMP-3-deoxy-D-manno-octulosonate. CTP + 3-Deoxy-D-manno-octulosonate <=> Diphosphate + CMP-3-deoxy-D-manno-octulosonate (R03351, EC 2.7.7.38). Catalysed by 3-deoxy-manno-octulosonate cytidylyltransferase (CMP-KDO synthetase): kdsB (AMJ98_CH00137).

## dTDP-L-Rha biosynthesis, Glc-1P => dTDP-L-Rha (module M00793, partly present)
1) D-Glucose 1-phosphate => dTDP-glucose. dTTP + D-Glucose 1-phosphate <=> Diphosphate + dTDP-glucose (R02328, EC 2.7.7.24). Catalysed by glucose-1-phosphate thymidylyltransferase: rmlA (AMJ98_CH00785).
2) dTDP-glucose => dTDP-4-oxo-6-deoxy-D-glucose. dTDP-glucose <=> dTDP-4-oxo-6-deoxy-D-glucose + H2O (R06513, EC 4.2.1.46). Catalysed by dTDP-glucose 4,6-dehydratase: rfbB (AMJ98_CH00805).
3) dTDP-4-oxo-6-deoxy-D-glucose <=> dTDP-4-dehydro-beta-L-rhamnose (R06514, EC 5.1.3.13). Catalysed by dTDP-4-dehydrorhamnose 3,5-epimerase: rfbC (AMJ98_CH00236).
4) dTDP-4-dehydro-beta-L-rhamnose => dTDP-L-rhamnose. Reaction R02777. No gene is listed for this step.

## CDP-Tyv biosynthesis, Glc-1P => CDP-Par => CDP-Tyv (module M01029, partly present)
1) D-Glucose 1-phosphate <=> CDP-glucose. CTP + D-Glucose 1-phosphate <=> Diphosphate + CDP-glucose (R00956, EC 2.7.7.33). Catalysed by glucose-1-phosphate cytidylyltransferase: rfbF (AMJ98_CH00239).
2) CDP-glucose => CDP-4-dehydro-6-deoxy-D-glucose. CDP-glucose <=> CDP-4-dehydro-6-deoxy-D-glucose + H2O (R02426, EC 4.2.1.45). Catalysed by CDP-glucose 4,6-dehydratase: rfbG (AMJ98_CH00238).
3) CDP-4-dehydro-6-deoxy-D-glucose => CDP-4-dehydro-3,6-dideoxy-D-glucose. Reaction R03391 or R03392. No gene is listed for this step.
4) CDP-4-dehydro-3,6-dideoxy-D-glucose => CDP-3,6-dideoxy-D-glucose. Reaction R04265. No gene is listed for this step.
5) CDP-3,6-dideoxy-D-glucose <=> CDP-3,6-dideoxy-D-mannose (R04266, EC 5.1.3.10). Catalysed by CDP-paratose 2-epimerase: AMJ98_PE00169.

## GDP-DDmanHep biosynthesis, sedoheptulose-7P => GDP-DDmanHep (module M01028, partly present)
1) Sedoheptulose 7-phosphate <=> D-glycero-alpha-D-manno-Heptose 7-phosphate (R09769, EC 5.3.1.28). Catalysed by D-sedoheptulose 7-phosphate isomerase: gmhA (AMJ98_PB00045).
2) D-glycero-alpha-D-manno-Heptose 7-phosphate => D-glycero-alpha-D-manno-Heptose 1,7-bisphosphate. D-glycero-alpha-D-manno-Heptose 7-phosphate + ATP <=> D-glycero-alpha-D-manno-Heptose 1,7-bisphosphate + ADP (R09770, EC 2.7.1.168). Catalysed by D-glycero-alpha-D-manno-heptose-7-phosphate kinase: AMJ98_PB00039.
3) D-glycero-alpha-D-manno-Heptose 1,7-bisphosphate => D-glycero-alpha-D-manno-Heptose 1-phosphate. Reaction R09771. No gene is listed for this step.
4) D-glycero-alpha-D-manno-Heptose 1-phosphate => GDP-D-glycero-alpha-D-manno-heptose. Reaction R09772. No gene is listed for this step.

## Further reactions
  UDP-glucose => UDP-glucuronate. UDP-glucose + H2O + 2 NAD+ <=> UDP-glucuronate + 2 NADH + 2 H+ (R00286, EC 1.1.1.22). Catalysed by UDPglucose 6-dehydrogenase: rkpK (AMJ98_CH03440).
  Sedoheptulose 7-phosphate <=> D-glycero-beta-D-manno-Heptose 7-phosphate (R05645, EC 5.3.1.28). Catalysed by D-sedoheptulose 7-phosphate isomerase: gmhA.
  UDP-N-acetyl-alpha-D-glucosamine => UDP-N-acetyl-2-amino-2-deoxy-D-glucuronate. UDP-N-acetyl-alpha-D-glucosamine + 2 NAD+ + H2O <=> UDP-N-acetyl-2-amino-2-deoxy-D-glucuronate + 2 NADH + 2 H+ (R00421, EC 1.1.1.136). Catalysed by UDP-N-acetyl-D-glucosamine dehydrogenase: AMJ98_PD00045.
  dTDP-4-oxo-6-deoxy-D-glucose => dTDP-4-amino-4,6-dideoxy-D-galactose. dTDP-4-amino-4,6-dideoxy-D-galactose + 2-Oxoglutarate <=> dTDP-4-oxo-6-deoxy-D-glucose + L-Glutamate (R04438, EC 2.6.1.59). Catalysed by dTDP-4-amino-4,6-dideoxygalactose transaminase: AMJ98_CH01154.
  D-Mannose 1-phosphate <=> GDP-mannose. GTP + D-Mannose 1-phosphate <=> Diphosphate + GDP-mannose (R00885, EC 2.7.7.13). Catalysed by mannose-1-phosphate guanylyltransferase: noeJ (AMJ98_CH03446); mannose-1-phosphate guanylyltransferase / phosphomannomutase: AMJ98_PB00040.
  D-Glucose 1-phosphate <=> UDP-glucose. UTP + D-Glucose 1-phosphate <=> Diphosphate + UDP-glucose (R00289, EC 2.7.7.9). Catalysed by UTP--glucose-1-phosphate uridylyltransferase: exoN (AMJ98_CH03785).
  N-Acetyl-alpha-D-glucosamine 1-phosphate => UDP-N-acetyl-alpha-D-glucosamine. UTP + N-Acetyl-alpha-D-glucosamine 1-phosphate <=> Diphosphate + UDP-N-acetyl-alpha-D-glucosamine (R00416, EC 2.7.7.23). Catalysed by bifunctional UDP-N-acetylglucosamine pyrophosphorylase / glucosamine-1-phosphate N-acetyltransferase: glmU (AMJ98_CH02142).

## Modules complete in this genome
  GDP-L-Fuc biosynthesis, GDP-Man => GDP-L-Fuc (M01016)
  UDP-QuiNAc biosynthesis, UDP-GlcNAc => UDP-QuiNAc (M01009)
